Folate biosynthesis in Nocardioides sp. (strain BAA-499 / JS614)
Subsystem of Path2Models BMID000000141618, a genome-scale metabolic model of Nocardioides sp. (strain BAA-499 / JS614). It holds 27 reactions and 28 genes.
The model assigns no subsystems; reactions are grouped by the KEGG pathway of their KEGG reaction, so a group may be only a fragment of its pathway. Arrows are two-way because the pipeline did not curate directions.

reaction | equation | compartment | EC | gene rule | PMID
MNXR14999_i: dihydrofolate:NAD+ oxidoreductase | H(+) + NADH(2-) + folate ⇌ dihydrofolate(2-) + NAD(+) | intracellular | 1.5.1.3 | Noca_2312 | -
MNXR14705_i: 5,6,7,8-tetrahydrofolate:NAD+ oxidoreductase | H(+) + NADH(2-) + dihydrofolate(2-) ⇌ (6S)-5,6,7,8-tetrahydrofolate + NAD(+) | intracellular | 1.5.1.3 | Noca_2312 | -
MNXR14706_i: 5,6,7,8-tetrahydrofolate:NAD+ oxidoreductase | 2 H(+) + 2 NADH(2-) + folate ⇌ (6S)-5,6,7,8-tetrahydrofolate + 2 NAD(+) | intracellular | 1.5.1.3 | Noca_2312 | -
MNXR1561_i: 5,6,7,8-tetrahydrofolate:NADP+ oxidoreductase | H(+) + dihydrofolate(2-) + NADPH ⇌ NADP(+) + (6S)-5,6,7,8-tetrahydrofolate | intracellular | 1.5.1.3 | Noca_2312 or MetaCyc_GH4V_2347_MONOMER | -
MNXR2269_i: dihydrofolate:NADP+ oxidoreductase | H(+) + NADPH + folate ⇌ dihydrofolate(2-) + NADP(+) | intracellular | 1.5.1.3 | Noca_2312 | -
MNXR32670_i: 7,8-dihydropteroate:L-glutamate ligase (ADP-forming) | H(+) + dihydrofolate(2-) + ADP + phosphate ⇌ ATP + L-glutamate + 7,8-dihydropteroate | intracellular | 6.3.2.12, 6.3.2.17 | Noca_3470 or MetaCyc_GH4V_3517_MONOMER | -
MNXR55231_i: 2-amino-4-hydroxy-6-hydroxymethyl-7,8-dihydropteridine-diphosphate:4-aminobenzoate 2-amino-4-hydroxydihydropteridine-6-methenyltransferase | 2-Amino-4-hydroxy-6-hydroxymethyl-7,8-dihydropteridine diphosphate + 4-aminobenzoate ⇌ diphosphate(3-) + 7,8-dihydropteroate | intracellular | 2.5.1.15 | Noca_0446 or Noca_0638 or Noca_4156 or MetaCyc_GH4V_457_MONOMER or MetaCyc_GH4V_650_MONOMER or MetaCyc_GH4V_4206_MONOMER | -
MNXR1587_i: 2-amino-4-hydroxy-6-hydroxymethyl-7,8-dihydropteridine:4-aminobenzoate 2-amino-4-hydroxydihydropteridine-6-methenyltransferase | H2O + 7,8-dihydropteroate ⇌ 4-aminobenzoate + 2-amino-6-(hydroxymethyl)-7,8-dihydropteridin-4-ol | intracellular | 2.5.1.15 | Noca_0446 or Noca_0638 or Noca_4156 | -
MNXR55638_i: ATP:2-amino-4-hydroxy-6-hydroxymethyl-7,8-dihydropteridine 6'-pyrophosphotransferase | H(+) + 2-Amino-4-hydroxy-6-hydroxymethyl-7,8-dihydropteridine diphosphate + AMP ⇌ ATP + 2-amino-6-(hydroxymethyl)-7,8-dihydropteridin-4-ol | intracellular | 2.7.6.3 | Noca_0448 or MetaCyc_GH4V_459_MONOMER | -
MNXR1567_i: 2-amino-4-hydroxy-6-(D-erythro-1,2,3-trihydroxypropyl)-7,8-dihydropteridine glycolaldehyde-lyase | 7,8-dihydroneopterin ⇌ glycolaldehyde + 2-amino-6-(hydroxymethyl)-7,8-dihydropteridin-4-ol | intracellular | 4.1.2.25 | Noca_0447 or MetaCyc_GH4V_458_MONOMER | -
MNXR467_i: 4-amino-4-deoxychorismate pyruvate-lyase | H(+) + pyruvate + 4-aminobenzoate ⇌ 4-amino-4-deoxychorismate(1-) | intracellular | 4.1.3.38 | MetaCyc_GH4V_2448_MONOMER | -
MNXR30623_i: chorismate:L-glutamine aminotransferase | chorismate(2-) + L-glutamine zwitterion ⇌ 4-amino-4-deoxychorismate(1-) + L-glutamate | intracellular | 2.6.1.85 | MetaCyc_GH4V_846_MONOMER or MetaCyc_GH4V_2082_MONOMER | -
MNXR36005_i: Tetrahydrofolyl-[Glu](n):L-glutamate gamma-ligase (ADP-forming) | Tetrahydrofolyl-[Glu](n) + ATP + L-glutamate ⇌ Tetrahydrofolyl-[Glu](n) + ADP + phosphate | intracellular | 6.3.2.17 | Noca_3470 | -
MNXR55940_i: Tetrahydrofolate:L-glutamate gamma-ligase (ADP-forming) | ATP + (6S)-5,6,7,8-tetrahydrofolate + L-glutamate ⇌ a tetrahydrofolate-glutamate + ADP + phosphate | intracellular | 6.3.2.17 | Noca_3470 | -
MNXR61132_i: GTP 8,9-lyase (cyclic pyranopterin monophosphate-forming) | H2O + GTP ⇌ diphosphate(3-) + cyclic pyranopterin monophosphate hydrate | intracellular | 4.1.99.18 | Noca_0574 or Noca_0792 or Noca_2567 | -
MNXR61133_i: R09395 | cyclic pyranopterin monophosphate hydrate + 2 a sulfur acceptor ⇌ Molybdopterin | intracellular | - | Noca_1526 | -
MNXR1717_i: R04638 | H2O + 7,8-dihydroneopterin 3'-triphosphate(4-) ⇌ H(+) + diphosphate(3-) + 7,8-dihydroneopterin 3'-phosphate(2-) | intracellular | 3.6.1.-, 3.6.1.n4 | - | -
MNXR1716_i: R04621 | phosphate + 7,8-dihydroneopterin ⇌ 7,8-dihydroneopterin 3'-phosphate(2-) + H2O | intracellular | 3.6.1.- | - | -
MNXR14707_i: 5,6,7,8-tetrahydrofolate:NADP+ oxidoreductase | 2 H(+) + 2 NADPH + folate ⇌ 2 NADP(+) + (6S)-5,6,7,8-tetrahydrofolate | intracellular | 1.5.1.3 | Noca_2312 | -
MNXR59148_i: GTP 8,9-hydrolase | H(+) + H2O + GTP ⇌ Formamidopyrimidine nucleoside triphosphate | intracellular | 3.5.4.16 | Noca_0445 or Noca_3354 or Noca_4850 | -
MNXR59764_i: formamidopyrimidine nucleoside triphosphate amidohydrolase | H2O + Formamidopyrimidine nucleoside triphosphate ⇌ 2 H(+) + formate + triaminopyrimidine triphosphate | intracellular | 3.5.4.16 | Noca_0445 or Noca_3354 or Noca_4850 | -
MNXR59765_i: 2,5-Diaminopyrimidine nucleoside triphosphate mutase | H(+) + triaminopyrimidine triphosphate ⇌ 2,5-Diamino-6-(5'-triphosphoryl-3',4'-trihydroxy-2'-oxopentyl)- amino-4-oxopyrimidine | intracellular | 3.5.4.16 | Noca_0445 or Noca_3354 or Noca_4850 | -
MNXR59688_i: 2-Amino-4-hydroxy-6-(erythro-1,2,3-trihydroxypropyl) dihydropteridine triphosphate hydrolase | H(+) + H2O + 7,8-dihydroneopterin 3'-triphosphate(4-) ⇌ 2,5-Diamino-6-(5'-triphosphoryl-3',4'-trihydroxy-2'-oxopentyl)- amino-4-oxopyrimidine | intracellular | 3.5.4.16 | Noca_0445 or Noca_3354 or Noca_4850 | -
MNXR19155_i: 7-carboxy-7-carbaguanine:ammonia ligase (ADP-forming) | H(+) + H2O + 7-cyano-7-deazaguanine + ADP + phosphate ⇌ NH4(+) + ATP + 7-carboxy-7-deazaguanine | intracellular | 6.3.4.20 | Noca_1097 | -
MNXR603_i: 2-Amino-4-hydroxy-6-(erythro-1,2,3-trihydroxypropyl) dihydropteridine triphosphate phosphohydrolase (alkaline optimum) | 3 H2O + 7,8-dihydroneopterin 3'-triphosphate(4-) ⇌ 2 H(+) + 3 phosphate + 7,8-dihydroneopterin | intracellular | 3.1.3.1 | Noca_3819 | -
MNXR4511_i: 2-amino-4-hydroxy-6-(erythro-1,2,3-trihydroxypropyl) dihydropteridine triphosphate lyase | H(+) + triphosphate(4-) + 6-pyruvoyl-5,6,7,8-tetrahydropterin ⇌ H(+) + 7,8-dihydroneopterin 3'-triphosphate(4-) | intracellular | 4.2.3.12 | Noca_1099 or MetaCyc_GH4V_1118_MONOMER | -
MNXR19140_i: 7,8-dihydroneopterin 3'-triphosphate acetaldehyde-lyase (6-carboxy-5,6,7,8-tetrahydropterin and triphosphate-forming) | H(+) + H2O + 7,8-dihydroneopterin 3'-triphosphate(4-) ⇌ 2 H(+) + 6-carboxy-5,6,7,8-tetrahydropterin + triphosphate(4-) + acetaldehyde | intracellular | 4.1.2.50 | Noca_1099 | -